modelKMX_BGL (edkerk/pcSecYeastSpecies): genome-scale metabolic model of an organism or community that the file does not name
File modelKMX_BGL.mat in the GitHub repository edkerk/pcSecYeastSpecies.

The model has 49499 reactions, 28912 metabolites and 996 genes. Metabolites by compartment: cytoplasm 17611, endoplasmic reticulum 6972, Golgi 2151, mitochondrion 767, nucleus 583, cell envelope 276, extracellular 204, endoplasmic reticulum membrane 100, unstated 74, mitochondrial membrane 53, peroxisome 49, vacuole 30, vacuolar membrane 22, Golgi membrane 11, lipid particle 9.
The model file names no subsystems; reactions are grouped by the subsystem or pathway that their identifiers have in BiGG, VMH, KEGG or MetaCyc, so a group may be only a fragment of its pathway.

Subsystems (reactions, genes):
- Transport: 21465, 269
- Reactions with no subsystem: 17128, 738
- Exchange and demand reactions: 10906, 0

Biomass reaction biomass pseudoreaction: 10 ATP [cytoplasm] + 1e-06 coenzyme A [cytoplasm] + 10 H2O [cytoplasm] + 1e-06 NAD [cytoplasm] + 1e-06 NADP(+) [cytoplasm] + 1e-06 glutathione [cytoplasm] + 1e-06 THF [cytoplasm] + 1e-06 FAD [cytoplasm] + 0.02 sulphate [cytoplasm] + 1e-06 3,5-cyclic AMP [cytoplasm] + 1e-06 TTP [cytoplasm] + 0.00099 riboflavin [cytoplasm] + 1e-06 ferroheme b [mitochondrion] + 0.152999 protein [cytoplasm] + 0.407 carbohydrate [cytoplasm] + 0.02949 lipid [cytoplasm] + 0.063 RNA [cytoplasm] + 0.039568 DNA [cytoplasm] => 10 ADP [cytoplasm] + 10 phosphate [cytoplasm] + biomass [extracellular]